One subsystem of 334413.6 (emmamglass/PATHGENN), a genome-scale metabolic model of Finegoldia magna ATCC 29328: 6 reactions and 4 genes.
The model file names no subsystems; reactions are grouped by the subsystem or pathway that their identifiers have in BiGG, VMH, KEGG or MetaCyc, so a group may be only a fragment of its pathway.
Gene identifiers with a prefix, such as fma:FMG_0320, appear to be sequence matches in KEGG and can belong to other species.

- 4-(Phosphonooxy)-threonine + H2O -> 4-Hydroxy-L-threonine + Phosphate in the cytosol. O-Phospho-4-hydroxy-L-threonine phospho-lyase (adding water) (EC 4.2.3.1), encoded by fma:FMG_0320 or fma:FMG_1264.
- NAD + 4-(Phosphonooxy)-threonine <-> 2-Amino-3-oxo-4-phosphonooxybutyrate + NADH + H+ in the cytosol. NAD-dependent threonine 4-phosphate dehydrogenase (EC 1.1.1.262), encoded by rhj:HZY79_12550.
- H+ + 2-Amino-3-oxo-4-phosphonooxybutyrate -> 3-Amino-2-oxopropyl phosphate + CO2 in the cytosol. rxn05116, encoded by rhj:HZY79_12550.
- Pyridoxal + ATP <-> Pyridoxal phosphate + ADP + H+ in the cytosol. Rxnbwi-11.D (EC 2.7.1.35), encoded by fma:FMG_0422.
- Pyridoxol + ATP <-> Pyridoxine phosphate + ADP + H+ in the cytosol. 2.7.1.35 (Plastidal) (EC 2.7.1.-), encoded by fma:FMG_0422.
- PM + ATP <-> Pyridoxamine phosphate + ADP + H+ in the cytosol. 2.7.1.35 (Plastidal), encoded by fma:FMG_0422.

Genes: fma:FMG_0320, fma:FMG_1264, rhj:HZY79_12550, fma:FMG_0422

Subsystem: Vitamin B6 metabolism